One subsystem of gapfilled_cpd00087_c0 (C-CoMP-STC/GEM-mit1002), a genome-scale metabolic model of an organism or community that the file does not name: 25 reactions and 33 genes.
The model file names no subsystems; reactions are grouped by the subsystem or pathway that their identifiers have in BiGG, VMH, KEGG or MetaCyc, so a group may be only a fragment of its pathway.

reaction | equation | compartment | EC | gene rule | PMID
ATP:L-aspartate 4-phosphotransferase | ATP + L-Aspartate ⇌ ADP + 4-Phospho-L-aspartate | cytosol | 2.7.2.4 | 756 or 2982 | -
L-Aspartate-4-semialdehyde:NADP+ oxidoreductase (phosphorylating) | NADPH + H+ + 4-Phospho-L-aspartate → NADP + Phosphate + L-Aspartate4-semialdehyde | cytosol | 1.2.1.11 | 2446 or 1308 | -
L-Homoserine:NAD+ oxidoreductase | NAD + L-Homoserine ⇌ NADH + H+ + L-Aspartate4-semialdehyde | cytosol | 1.1.1.3 | 2982 | -
L-Homoserine:NADP+ oxidoreductase | NADP + L-Homoserine ⇌ NADPH + H+ + L-Aspartate4-semialdehyde | cytosol | 1.1.1.3 | 2982 | -
Aminoacetone:oxygen oxidoreductase(deaminating)(flavin-containing) | H2O + O2 + Aminoacetone → NH3 + H2O2 + 2-Oxopropanal | cytosol | 1.4.3.21, 1.4.3.4 | 2596 | -
ATP:L-homoserine O-phosphotransferase | ATP + L-Homoserine → ADP + H+ + O-Phospho-L-homoserine | cytosol | 2.7.1.39 | 2981 | -
O-phospho-L-homoserine phosphate-lyase (adding water;L-threonine-forming) | H2O + O-Phospho-L-homoserine → Phosphate + L-Threonine | cytosol | 4.2.3.1, 4.2.99.2 | 2980 | -
L-threonine ammonia-lyase (2-oxobutanoate-forming) | L-Threonine → NH3 + 2-Oxobutyrate | cytosol | 4.3.1.19 | 3919 | -
L-Threonine:NAD+ oxidoreductase | NAD + L-Threonine ⇌ NADH + H+ + L-2-Amino-acetoacetate | cytosol | 1.1.1.103 | 60 | -
O-phospho-L-serine phosphohydrolase | H2O + phosphoserine → Phosphate + L-Serine | cytosol | 3.1.3.3 | 2618 | -
L-serine ammonia-lyase | L-Serine → NH3 + Pyruvate | cytosol | 4.2.1.13, 4.3.1.17, 4.3.1.19 | (1927 and 1927) or 3333 or 3919 | -
L-Serine:pyruvate aminotransferase | Pyruvate + L-Serine ⇌ L-Alanine + Hydroxypyruvate | cytosol | 2.6.1.51 | 1940 or 1527 | -
5,10-Methylenetetrahydrofolate:glycine hydroxymethyltransferase | H2O + Glycine + 5-10-Methylenetetrahydrofolate ⇌ L-Serine + Tetrahydrofolate | cytosol | 2.1.2.1 | 536 or 2612 | -
L-serine hydro-lyase [adding 1-C-(indol-3-yl)glycerol 3-phosphate; L-tryptophan and glyceraldehyde-3-phosphate-forming] | L-Serine + Indoleglycerol phosphate → H2O + L-Tryptophan + Glyceraldehyde3-phosphate | cytosol | 4.2.1.20 | 1373 and 1372 | -
L-serine hydro-lyase (adding homocysteine; L-cystathionine-forming) | L-Serine + Homocysteine ⇌ H2O + (2R)-2-azaniumyl-4-{[(2R)-2-azaniumyl-2-carboxylatoethyl]sulfanyl}butanoate | cytosol | 4.2.1.22 | - | -
S-aminomethyldihydrolipoylprotein:(6S)-tetrahydrofolate aminomethyltransferase (ammonia-forming) | Tetrahydrofolate + S-Aminomethyldihydrolipoylprotein → NH3 + 5-10-Methylenetetrahydrofolate + Dihydrolipolprotein | cytosol | 2.1.2.10 | 2871 and 2872 | -
glycine:lipoylprotein oxidoreductase (decarboxylating and acceptor-aminomethylating) | Glycine + H+ + Lipoylprotein → CO2 + S-Aminomethyldihydrolipoylprotein | cytosol | 1.4.4.2 | 2870 | -
3-Phospho-D-glycerate:NAD+ 2-oxidoreductase | NAD + 3-Phosphoglycerate ⇌ NADH + H+ + 3-Phosphonooxypyruvate | cytosol | 1.1.1.95 | 2890 or 3933 or 3054 | -
3-Phosphoserine:2-oxoglutarate aminotransferase | 2-Oxoglutarate + phosphoserine ⇌ L-Glutamate + 3-Phosphonooxypyruvate | cytosol | 2.6.1.52 | 2107 | -
Glycine:2-oxoglutarate aminotransferase | 2-Oxoglutarate + Glycine ⇌ L-Glutamate + Glyoxalate | cytosol | 2.6.1.4, 2.6.1.44 | - | -
choline dehydrogenase | NAD + Choline ⇌ NADH + H+ + Betaine aldehyde | cytosol | 1.1.1.1 | 2808 or 616 or 1394 or 3149 or 358 or 1446 | -
p-cumic alcohol:NAD+ oxidoreductase | H2O + NAD + Betaine aldehyde → NADH + 2 H+ + BET | cytosol | 1.2.1.8 | 2807 | -
p-Cumic alcohol:NADP+ oxidoreductase | H2O + NADP + Betaine aldehyde → NADPH + 2 H+ + BET | cytosol | 1.2.1.8 | 2807 | -
Acetyl-CoA:glycine C-acetyltransferase | Acetyl-CoA + Glycine → CoA + L-2-Amino-acetoacetate | cytosol | 2.3.1.29 | 59 | -
glycine:oxygen oxidoreductase (deaminating) | H2O + O2 + Glycine → NH3 + H2O2 + Glyoxalate | cytosol | 1.4.3.19, 1.4.3.2, 1.4.3.3 | - | -

Subsystem: Glycine, serine and threonine metabolism